filtered-Reactions.tbl (DriesClose/Validation-PaRMMoSaHN): cholesterol degradation to androstenedione II (cholesterol dehydrogenase)
Organism: an organism or community that the file does not name
41 reactions and 3 genes.

reaction | equation | compartment | EC | gene rule | PMID
rxn00598_c0: Succinyl-CoA:acetyl-CoA C-acyltransferase | CoA + 3-Oxoadipyl-CoA => Acetyl-CoA + Succinyl-CoA | cytosol | 2.3.1.9, 2.3.1.16 | EGBHEG_13825 or EGBHEG_24725 | -
rxn00676_c0: acetyl-CoA:propanoyl-CoA 2-C-acetyltransferase | Acetyl-CoA + Propionyl-CoA <=> CoA + 2-Methylacetoacetyl-CoA | cytosol | 2.3.1.9, 2.3.1.16 | EGBHEG_13825 or EGBHEG_24725 | -
rxn00874_c0: butanoyl-CoA:acetyl-CoA C-butanoyltransferase | Acetyl-CoA + Butyryl-CoA <=> CoA + 3-Oxohexanoyl-CoA | cytosol | 2.3.1.9, 2.3.1.16 | EGBHEG_13825 or EGBHEG_24725 | -
rxn03249_c0: (S)-Hydroxyhexanoyl-CoA:NAD+ oxidoreductase | NAD + (S)-Hydroxyhexanoyl-CoA <=> H+ + NADH + 3-Oxohexanoyl-CoA | cytosol | 1.1.1.35 | EGBHEG_23535 | -
rxn02680_c0: Octanoyl-CoA:acetyl-CoA C-acyltransferase | Acetyl-CoA + Octanoyl-CoA <=> CoA + 3-Oxodecanoyl-CoA | cytosol | 2.3.1.9, 2.3.1.16 | EGBHEG_13825 or EGBHEG_24725 | -
rxn03244_c0: (S)-Hydroxydecanoyl-CoA:NAD+ oxidoreductase | NAD + (S)-Hydroxydecanoyl-CoA <=> H+ + NADH + 3-Oxodecanoyl-CoA | cytosol | 1.1.1.35 | EGBHEG_23535 | -
rxn02804_c0: myristoyl-CoA:acetylCoA C-myristoyltransferase | Acetyl-CoA + Myristoyl-CoA <=> CoA + 3-Oxopalmitoyl-CoA | cytosol | 2.3.1.9, 2.3.1.16 | EGBHEG_13825 or EGBHEG_24725 | -
rxn03239_c0: (S)-3-Hydroxyhexadecanoyl-CoA:NAD+ oxidoreductase | NAD + (S)-3-Hydroxyhexadecanoyl-CoA <=> H+ + NADH + 3-Oxopalmitoyl-CoA | cytosol | 1.1.1.35 | EGBHEG_23535 | -
rxn03243_c0: Decanoyl-CoA:acetyl-CoA C-acyltransferase | Acetyl-CoA + Decanoyl-CoA <=> CoA + 3-Oxododecanoyl-CoA | cytosol | 2.3.1.9, 2.3.1.16 | EGBHEG_13825 or EGBHEG_24725 | -
rxn03242_c0: (S)-3-Hydroxydodecanoyl-CoA:NAD+ oxidoreductase | NAD + (S)-3-Hydroxydodecanoyl-CoA <=> H+ + NADH + 3-Oxododecanoyl-CoA | cytosol | 1.1.1.35 | EGBHEG_23535 | -
rxn03248_c0: Hexanoyl-CoA:acetyl-CoA C-acyltransferase | Acetyl-CoA + Hexanoyl-CoA <=> CoA + 3-Oxooctanoyl-CoA | cytosol | 2.3.1.9, 2.3.1.16 | EGBHEG_13825 or EGBHEG_24725 | -
rxn03246_c0: (S)-Hydroxyoctanoyl-CoA:NAD+ oxidoreductase | NAD + (S)-Hydroxyoctanoyl-CoA <=> H+ + NADH + 3-Oxooctanoyl-CoA | cytosol | 1.1.1.35 | EGBHEG_23535 | -
rxn03796_c0: rxn03796 | CoA + Benzoyl acetyl-CoA <=> H+ + Acetyl-CoA + Benzoyl-CoA | cytosol | 2.3.1.9, 2.3.1.16 | EGBHEG_13825 or EGBHEG_24725 | -
rxn05831_c0: Acyl-CoA:acetyl-CoA C-acyltransferase | Acetyl-CoA + Acyl-CoA <=> CoA + 3-Oxoacyl-CoA | cytosol | 2.3.1.9, 2.3.1.16 | EGBHEG_13825 or EGBHEG_24725 | -
rxn06037_c0: (3S)-3-Hydroxyacyl-CoA:NAD+ oxidoreductase | NAD + (S)-3-Hydroxyacyl-CoA <=> H+ + NADH + 3-Oxoacyl-CoA | cytosol | 1.1.1.35 | EGBHEG_23535 | -
rxn06510_c0: Lauroyl-CoA:acetyl-CoA C-acyltransferase | Acetyl-CoA + Lauroyl-CoA <=> CoA + 3-Oxotetradecanoyl-CoA | cytosol | 2.3.1.9, 2.3.1.16 | EGBHEG_13825 or EGBHEG_24725 | -
rxn06777_c0: (S)-3-Hydroxytetradecanoyl-CoA:NAD+ oxidoreductase | H+ + NADH + 3-Oxotetradecanoyl-CoA => NAD + (S)-3-Hydroxytetradecanoyl-CoA | cytosol | 1.1.1.35 | EGBHEG_23535 | -
rxn07681_c0: rxn07681 | Acetyl-CoA + OPC6-CoA <=> CoA + 3-Oxo-OPC8-CoA | cytosol | 2.3.1.9, 2.3.1.16 | EGBHEG_13825 or EGBHEG_24725 | -
rxn07680_c0: rxn07680 | NAD + 3-Hydroxy-OPC8-CoA <=> H+ + NADH + 3-Oxo-OPC8-CoA | cytosol | 1.1.1.35 | EGBHEG_23535 | -
rxn07685_c0: rxn07685 | Acetyl-CoA + OPC4-CoA <=> CoA + 3-Oxo-OPC6-CoA | cytosol | 2.3.1.9, 2.3.1.16 | EGBHEG_13825 or EGBHEG_24725 | -
rxn07684_c0: rxn07684 | NAD + 3-Hydroxy-OPC6-CoA <=> H+ + NADH + 3-Oxo-OPC6-CoA | cytosol | 1.1.1.35 | EGBHEG_23535 | -
rxn07689_c0: rxn07689 | Acetyl-CoA + (+)-7-Isojasmonic acid CoA <=> CoA + 3-Oxo-OPC4-CoA | cytosol | 2.3.1.9, 2.3.1.16 | EGBHEG_13825 or EGBHEG_24725 | -
rxn07688_c0: rxn07688 | NAD + 3-Hydroxy-OPC4-CoA <=> H+ + NADH + 3-Oxo-OPC4-CoA | cytosol | 1.1.1.35 | EGBHEG_23535 | -
rxn07727_c0: rxn07727 | Acetyl-CoA + (4Z,7Z,10Z,13Z,16Z,19Z)-Docosahexaenoyl-CoA <=> CoA + (6Z,9Z,12Z,15Z,18Z,21Z)-3-Oxotetracosahexa-6,9,12,15,18,21-enoyl-CoA | cytosol | 2.3.1.9, 2.3.1.16 | EGBHEG_13825 or EGBHEG_24725 | -
rxn07743_c0: rxn07743 | Acetyl-CoA + (4Z,7Z,10Z,13Z,16Z)-Docosapentaenoyl-CoA <=> CoA + (6Z,9Z,12Z,15Z,18Z)-3-Oxotetracosapenta-6,9,12,15,18-enoyl-CoA | cytosol | 2.3.1.9, 2.3.1.16 | EGBHEG_13825 or EGBHEG_24725 | -
rxn07880_c0: 7-methyl-3-oxo-6-octenoyl-CoA:acetyl-CoA C-acyltransferase | CoA + 7-Methyl-3-oxo-6-octenoyl-CoA <=> Acetyl-CoA + 5-Methylhex-4-enoyl-CoA | cytosol | 2.3.1.9, 2.3.1.16 | EGBHEG_13825 or EGBHEG_24725 | -
rxn07884_c0: 3-methylcrotonyl-CoA:acetyl-CoA C-acyltransferase | CoA + 5-Methyl-3-oxo-4-hexenoyl-CoA <=> H+ + Acetyl-CoA + Dimethylacryloyl-CoA | cytosol | 2.3.1.9, 2.3.1.16 | EGBHEG_13825 or EGBHEG_24725 | -
rxn01451_c0: (S)-3-Hydroxybutanoyl-CoA:NAD+ oxidoreductase | NAD + (S)-3-Hydroxybutyryl-CoA <=> H+ + NADH + Acetoacetyl-CoA | cytosol | 1.1.1.35 | EGBHEG_23535 | -
rxn03287_c0: 3alpha,7alpha,24-trihydroxy-5beta-cholestanoyl-CoA:NAD+ oxidoreductase | NAD + 3alpha,7alpha,24-Trihydroxy-5beta-cholestanoyl-CoA <=> H+ + NADH + 3alpha,7alpha-Dihydroxy-5beta-24-oxocholestanoyl-CoA | cytosol | 1.1.1.35 | EGBHEG_23535 | -
rxn03288_c0: acetyl-CoA C-acyltransferase, putative / 3-ketoacyl-CoA thiolase, putative | CoA + 3alpha,7alpha-Dihydroxy-5beta-24-oxocholestanoyl-CoA => Propionyl-CoA + Chenodeoxyglycocholoyl-CoA | cytosol | 2.3.1.9, 2.3.1.16 | EGBHEG_13825 or EGBHEG_24725 | -
rxn02639_c0: 3alpha,7alpha,12alpha-trihydroxy-5beta-cholanoyl-CoA:propanoyl-CoA C-acyltransferase | Propionyl-CoA + Choloyl-CoA <=> CoA + 3alpha,7alpha,12alpha-Trihydroxy-5beta-24-oxocholestanoyl-CoA | cytosol | 2.3.1.176, 2.3.1.154 | - | -
rxn03289_c0: 3alpha,7alpha,12alpha,24-tetrahydroxy-5beta-cholestanoyl-CoA:NAD+ oxidoreductase | NAD + 3alpha,7alpha,12alpha,24-Tetrahydroxy-5beta-cholestanoyl-CoA <=> H+ + NADH + 3alpha,7alpha,12alpha-Trihydroxy-5beta-24-oxocholestanoyl-CoA | cytosol | 1.1.1.35 | EGBHEG_23535 | -
rxn15495_c0: 3alpha,7alpha,12alpha,24-tetrahydroxy-5beta-cholestanoyl-CoA:NAD+ oxidoreductase | NAD + (24R,25R)-3alpha,7alpha,12alpha,24-Tetrahydroxy-5beta-cholestan-26- oyl-CoA <=> H+ + NADH + 3alpha,7alpha,12alpha-Trihydroxy-5beta-24-oxocholestanoyl-CoA | cytosol | 1.1.1.35 | EGBHEG_23535 | -
rxn03636_c0: 4,8,12-Trimethyltridecanoyl-CoA:propanoyl-CoA C2-4,8,12-trimethyltridecanoyltransferase | Propionyl-CoA + 4,8,12-Trimethyltridecanoyl-CoA <=> CoA + 3-Oxopristanoyl-CoA | cytosol | 2.3.1.176, 2.3.1.154 | - | -
rxn14138_c0: Propanoyl-CoA:acetyl-CoA C-acyltransferase | Propionyl-CoA + Chenodeoxycholoyl-CoA <=> CoA + 3alpha,7alpha-Dihydroxy-5beta-24-oxocholestanoyl-CoA | cytosol | 2.3.1.176, 2.3.1.154 | - | -
rxn03860_c0: (3S)-3-Hydroxyacyl-CoA:NAD+ oxidoreductase | NAD + (Hydroxymethylphenyl)succinyl-CoA <=> H+ + NADH + Benzoylsuccinyl-CoA | cytosol | 1.1.1.35 | EGBHEG_23535 | -
rxn04750_c0: (S)-3-hydroxyacyl-CoA:NAD+ oxidoreductase | H+ + NADH + 3-Oxoadipyl-CoA => NAD + (3S)-3-Hydroxyadipyl-CoA | cytosol | 1.1.1.35 | EGBHEG_23535 | -
rxn07883_c0: 3-hydroxy-5-methylhex-4-enoyl-CoA:NAD+ oxidoreductase | NAD + 3-Hydroxy-5-methylhex-4-enoyl-CoA <=> H+ + NADH + 5-Methyl-3-oxo-4-hexenoyl-CoA | cytosol | 1.1.1.35 | EGBHEG_23535 | -
rxn08700_c0: 3-hydroxyacyl-CoA dehydrogenase (3-oxooctadecanoyl-CoA) | NAD + (S)-3-Hydroxyoctadecanoyl-CoA => H+ + NADH + 3-Oxostearoyl-CoA | cytosol | 1.1.1.35 | EGBHEG_23535 | -
rxn08767_c0: 3-ketoacyl-CoA thiolase | CoA + 3-Oxostearoyl-CoA => H+ + Acetyl-CoA + Palmitoyl-CoA | cytosol | 2.3.1.9, 2.3.1.16 | EGBHEG_13825 or EGBHEG_24725 | -
rxn15510_c0: 3-Hydroxy-2-methylpropanoate:NAD+ oxidoreductase | NAD + (2R)-3-hydroxy-2-methylpropanoate <=> H+ + NADH + (2S)-2-methyl-3-oxopropanoate | cytosol | 1.1.1.35 | EGBHEG_23535 | -